Tyrosine metabolism in an organism that the file does not name
Subsystem of halo_keggmodel_10 (Halo-GEM), a genome-scale metabolic model of an organism that the file does not name. It holds 33 reactions and 30 genes.

reaction | equation | compartment | EC | gene rule | PMID
succinate-semialdehyde:NAD+ oxidoreductase | H2O + NAD+ + Succinate semialdehyde <=> NADH + Succinate + H+ | system | 1.2.1.16, 1.2.1.24 | g0506 or g1462 or g0084 or g0125 or g1041 or g0887 or g1600 | -
succinate-semialdehyde:NADP+ oxidoreductase | H2O + NADP+ + Succinate semialdehyde <=> NADPH + Succinate + H+ | system | 1.2.1.16, 1.2.1.79 | g0506 or g1462 or g0084 or g0125 or g1041 or g0887 or g1600 | -
L-tyrosine:2-oxoglutarate aminotransferase | 2-Oxoglutarate + L-Tyrosine <=> L-Glutamate + 3-(4-Hydroxyphenyl)pyruvate | system | 2.6.1.1, 2.6.1.5, 2.6.1.9, 2.6.1.57 | g2312 or g2636 or g1277 or g3648 | -
4-Hydroxyphenylpyruvate:oxygen oxidoreductase (hydroxylating,decarboxylating) | Oxygen + 3-(4-Hydroxyphenyl)pyruvate <=> CO2 + Homogentisate | system | 1.13.11.27 | g1666 | -
Homogentisate:oxygen 1,2-oxidoreductase (decyclizing) | Oxygen + Homogentisate <=> 4-Maleylacetoacetate | system | 1.13.11.5 | g1649 | -
4-Maleylacetoacetate cis-trans-isomerase | 4-Maleylacetoacetate <=> 4-Fumarylacetoacetate | system | 5.2.1.2 | g1738 or g0371 | -
4-fumarylacetoacetate fumarylhydrolase | Fumarate + Acetoacetate <=> H2O + 4-Fumarylacetoacetate | system | 3.7.1.2 | g1650 | -
Tyramine:oxygen oxidoreductase(deaminating)(flavin-containing) | H2O + Oxygen + Tyramine => Ammonia + Hydrogen peroxide + 4-Hydroxyphenylacetaldehyde | system | 1.4.3.4, 1.4.3.21, 1.4.9.2 | g2083 | -
4-Hydroxyphenylacetaldehyde:NAD+ oxidoreductase | H2O + NAD+ + 4-Hydroxyphenylacetaldehyde <=> NADH + H+ + 4-Hydroxyphenylacetate | system | 1.2.1.5, 1.2.1.29, 1.2.1.53 | g1006 | -
4-Hydroxyphenylacetaldehyde:NADP+ oxidoreductase | H2O + NADP+ + 4-Hydroxyphenylacetaldehyde <=> NADPH + H+ + 4-Hydroxyphenylacetate | system | 1.2.1.5 | g1006 | -
4-[(1R)-2-Amino-1-hydroxyethyl]-1,2-benzenediol:oxygen oxidoreductase(deaminating)(flavin-containing) | H2O + Oxygen + L-Noradrenaline <=> Ammonia + Hydrogen peroxide + 3,4-Dihydroxymandelaldehyde | system | 1.4.3.4 | g2083 | -
4-[(1R)-1-Hydroxy-2-(methylamino)ethyl]-1,2-benzenediol:oxygen oxidoreductase(deaminating)(flavin-containing) | H2O + Oxygen + L-Adrenaline <=> Hydrogen peroxide + Methylamine + 3,4-Dihydroxymandelaldehyde | system | 1.4.3.4 | g2083 | -
L-Metanephrine:oxygen oxidoreductase (deaminating) (flavin-containing) | H2O + Oxygen + L-Metanephrine <=> Hydrogen peroxide + Methylamine + 3-Methoxy-4-hydroxyphenylglycolaldehyde | system | 1.4.3.4 | g2083 | -
3-Methoxy-4-hydroxyphenylglycolaldehyde:NAD+ oxidoreductase | H2O + NAD+ + 3-Methoxy-4-hydroxyphenylglycolaldehyde <=> NADH + H+ + 3-Methoxy-4-hydroxymandelate | system | 1.2.1.5 | g1006 | -
3-Methoxy-4-hydroxyphenylglycolaldehyde:NADP+ oxidoreductase | H2O + NADP+ + 3-Methoxy-4-hydroxyphenylglycolaldehyde <=> NADPH + H+ + 3-Methoxy-4-hydroxymandelate | system | 1.2.1.5 | g1006 | -
L-Normetanephrine:oxygen oxidoreductase (deaminating) (copper-containing) | H2O + Oxygen + L-Normetanephrine <=> Ammonia + Hydrogen peroxide + 3-Methoxy-4-hydroxyphenylglycolaldehyde | system | 1.4.3.4 | g2083 | -
3,4-dihydroxyphenylethyleneglycol:NAD+ oxidoreductase | NAD+ + 3,4-Dihydroxyphenylethyleneglycol <=> NADH + H+ + 3,4-Dihydroxymandelaldehyde | system | 1.1.1.1 | g0971 or g1067 or g0803 or g0176 or g0814 or g0863 or g1556 | -
3,4-Dihydroxymandelaldehyde:NAD+ oxidoreductase | H2O + NAD+ + 3,4-Dihydroxymandelaldehyde <=> NADH + H+ + 3,4-Dihydroxymandelate | system | 1.2.1.5 | g1006 | -
3,4-Dihydroxymandelaldehyde:NADP+ oxidoreductase | H2O + NADP+ + 3,4-Dihydroxymandelaldehyde <=> NADPH + H+ + 3,4-Dihydroxymandelate | system | 1.2.1.5 | g1006 | -
3-Maleylpyruvate cis-trans-isomerase | Maleylpyruvate <=> 3-Fumarylpyruvate | system | 5.2.1.2, 5.2.1.4 | g1651 | -
3-fumarylpyruvate fumarylhydrolase | H2O + 3-Fumarylpyruvate <=> Pyruvate + Fumarate | system | 3.7.1.5, 3.7.1.20 | g1252 | -
2,4-dihydroxyhept-2-enedioate succinate-semialdehyde-lyase (pyruvate-forming) | Pyruvate + Succinate semialdehyde <=> 2,4-Dihydroxyhept-2-enedioate | system | 4.1.2.52 | g0128 | -
4-(2-Aminoethyl)-1,2-benzenediol:oxygen oxidoreductase(deaminating)(flavin-containing) | H2O + Oxygen + Dopamine <=> Ammonia + Hydrogen peroxide + 3,4-Dihydroxyphenylacetaldehyde | system | 1.4.3.4, 1.4.3.21, 1.4.9.2 | g2083 | -
3,4-Dihydroxyphenylacetaldehyde:NAD+ oxidoreductase | H2O + NAD+ + 3,4-Dihydroxyphenylacetaldehyde <=> NADH + H+ + 3,4-Dihydroxyphenylacetate | system | 1.2.1.5, 1.2.1.29 | g1006 | -
3,4-Dihydroxyphenylacetaldehyde:NADP+ oxidoreductase | H2O + NADP+ + 3,4-Dihydroxyphenylacetaldehyde <=> NADPH + H+ + 3,4-Dihydroxyphenylacetate | system | 1.2.1.5 | g1006 | -
5-carboxymethyl-2-hydroxymuconic-semialdehyde:NAD+ oxidoreductase | H2O + NAD+ + 2-Hydroxy-5-carboxymethylmuconate semialdehyde <=> NADH + H+ + 5-Carboxymethyl-2-hydroxymuconate | system | 1.1.1.312, 1.2.1.60 | g1377 | -
5-Carboxymethyl-2-hydroxymuconate delta2,delta4-2-oxo,delta3-isomerase | 5-Carboxymethyl-2-hydroxymuconate <=> 5-Carboxy-2-oxohept-3-enedioate | system | 5.3.3.10 | g3612 | -
3-Methoxytyramine:oxygen oxidoreductase (deaminating) (copper-containing) | H2O + Oxygen + 3-Methoxytyramine <=> Ammonia + Hydrogen peroxide + 3-Methoxy-4-hydroxyphenylacetaldehyde | system | 1.4.3.4 | g2083 | -
3-Methoxy-4-hydroxyphenylacetaldehyde:NAD+ oxidoreductase | H2O + NAD+ + 3-Methoxy-4-hydroxyphenylacetaldehyde <=> NADH + H+ + Homovanillate | system | 1.2.1.5 | g1006 | -
3-Methoxy-4-hydroxyphenylacetaldehyde:NADP+ oxidoreductase | H2O + NADP+ + 3-Methoxy-4-hydroxyphenylacetaldehyde <=> NADPH + H+ + Homovanillate | system | 1.2.1.5 | g1006 | -
rxn02609 | 3,4-Dihydroxy-L-phenylalanine + L-Dopachrome <=> Dopaquinone + 2-Carboxy-2,3-dihydro-5,6-dihydroxyindole | system | - | - | -
rxn11972 | Dopaquinone <=> 2-Carboxy-2,3-dihydro-5,6-dihydroxyindole | system | - | - | -
L-Dopachrome:oxygen oxidoreductase | L-Dopachrome <=> CO2 + 5,6-Dihydroxyindole | system | - | - | -